Arginine and proline metabolism in Homo sapiens (part 1 of 2)
Subsystem of ecModel_batch (SysBioChalmers/EnzymeConstrained_humanModels), a genome-scale metabolic model of Homo sapiens. It holds 224 reactions and 38 genes.

1. HMR_4191, EC 4.1.1.19
   arginine + H+ => agmatine + CO2  (mitochondria)
   Genes: AZIN2

2. (No1) (HMR_4424No1)
   agmatine [mitochondria] + H2O [mitochondria] + 9.2593e-05 prot_Q9BSE5 [extracellular] => putrescine [mitochondria] + urea [mitochondria]
   Genes: AGMAT

3. (No1) (HMR_3956No1)
   CO2 [mitochondria] + H2O [mitochondria] + 6.6138e-11 prot_Q9Y2D0 [extracellular] => H+ [mitochondria] + HCO3- [mitochondria]
   Genes: CA5B

4. (No1) (HMR_4073No1)
   H+ [cytosol] + SAM [cytosol] + 1.0265e-06 prot_P17707 [extracellular] => CO2 [cytosol] + S-adenosylmethioninamine [cytosol]
   Genes: AMD1

5. (No1) (HMR_4075No1)
   putrescine [cytosol] + S-adenosylmethioninamine [cytosol] + 0.0001462 prot_P19623 [extracellular] => 5-methylthioadenosine [cytosol] + H+ [cytosol] + spermidine [cytosol]
   Genes: SRM

6. (No1) (HMR_5384No1)
   5-methylthioadenosine [cytosol] + Pi [cytosol] + 4.7081e-05 prot_Q13126 [extracellular] => adenine [cytosol] + methylthioribose-1p [cytosol]
   Genes: MTAP

7. (arm) (arm_HMR_4077)
   S-adenosylmethioninamine + spermidine => pmet_HMR_4077  (cytosol)
   Genes: SMS or SRM

8. (No1) (HMR_4077No1)
   pmet_HMR_4077 [cytosol] + 8.6806e-06 prot_P52788 [extracellular] => 5-methylthioadenosine [cytosol] + H+ [cytosol] + spermine [cytosol]
   Genes: SMS

9. (arm) (arm_HMR_6931)
   H2O + O2 + spermine => pmet_HMR_6931  (cytosol)
   Genes: AOC1 or AOC3 or AOC2

10. (No1) (HMR_6931No1)
   6.9444e-05 prot_P19801 [extracellular] + pmet_HMR_6931 [cytosol] => H+ [cytosol] + H2O2 [cytosol] + NH3 [cytosol] + spermine monoaldehyde [cytosol]
   Genes: AOC1

11. (arm) (arm_HMR_6934)
   H2O + O2 + spermine monoaldehyde => pmet_HMR_6934  (cytosol)
   Genes: AOC1 or AOC3 or AOC2

12. (No1) (HMR_6934No1)
   6.9444e-05 prot_P19801 [extracellular] + pmet_HMR_6934 [cytosol] => H+ [cytosol] + H2O2 [cytosol] + NH3 [cytosol] + spermine dialdehyde [cytosol]
   Genes: AOC1

13. (No2) (HMR_6934No2)
   2.5253e-06 prot_Q16853 [extracellular] + pmet_HMR_6934 [cytosol] => H+ [cytosol] + H2O2 [cytosol] + NH3 [cytosol] + spermine dialdehyde [cytosol]
   Genes: AOC3

14. (No3) (HMR_6934No3)
   2.5253e-06 prot_O75106 [extracellular] + pmet_HMR_6934 [cytosol] => H+ [cytosol] + H2O2 [cytosol] + NH3 [cytosol] + spermine dialdehyde [cytosol]
   Genes: AOC2

15. (No2) (HMR_6931No2)
   2.5253e-06 prot_Q16853 [extracellular] + pmet_HMR_6931 [cytosol] => H+ [cytosol] + H2O2 [cytosol] + NH3 [cytosol] + spermine monoaldehyde [cytosol]
   Genes: AOC3

16. (No3) (HMR_6931No3)
   2.5253e-06 prot_O75106 [extracellular] + pmet_HMR_6931 [cytosol] => H+ [cytosol] + H2O2 [cytosol] + NH3 [cytosol] + spermine monoaldehyde [cytosol]
   Genes: AOC2

17. (reversible) (arm) (arm_HMR_6929_REV)
   acetyl-CoA + spermine => pmet_HMR_6929_REV  (cytosol)
   Genes: SAT1 or SAT2

18. (reversible) (No1) (HMR_6929_REVNo1)
   5.5556e-05 prot_P21673 [extracellular] + pmet_HMR_6929_REV [cytosol] => CoA [cytosol] + H+ [cytosol] + N1-acetylspermine [cytosol]
   Genes: SAT1

19. (reversible) (HMR_6956_REV)
   acetyl-CoA + N1-acetylspermine => CoA + H+ + N1,N12-diacetylspermine  (cytosol)

20. HMR_6956
   CoA + H+ + N1,N12-diacetylspermine => acetyl-CoA + N1-acetylspermine  (cytosol)

21. (arm) (arm_HMR_8603)
   acetyl-CoA + putrescine => pmet_HMR_8603  (cytosol)
   Genes: SAT1 or SAT2

22. (No1) (HMR_8603No1)
   0.00032375 prot_P21673 [extracellular] + pmet_HMR_8603 [cytosol] => CoA [cytosol] + H+ [cytosol] + N-acetylputrescine [cytosol]
   Genes: SAT1

23. (arm) (arm_HMR_8604)
   H2O + N-acetylputrescine + O2 => pmet_HMR_8604  (cytosol)
   Genes: AOC1 or AOC3 or AOC2

24. (No1) (HMR_8604No1)
   6.9444e-05 prot_P19801 [extracellular] + pmet_HMR_8604 [cytosol] => H+ [cytosol] + H2O2 [cytosol] + N4-acetylaminobutanal [cytosol] + NH3 [cytosol]
   Genes: AOC1

25. (arm) (arm_HMR_8605)
   H2O + N4-acetylaminobutanal + NAD+ => pmet_HMR_8605  (cytosol)
   Genes: ALDH3A2 or ALDH1B1 or ALDH9A1

26. (No1) (HMR_8605No1)
   7.9365e-05 prot_P51648 [extracellular] + pmet_HMR_8605 [cytosol] => 4-acetamidobutanoate [cytosol] + 2 H+ [cytosol] + NADH [cytosol]
   Genes: ALDH3A2

27. (No2) (HMR_8605No2)
   7.9365e-05 prot_P30837 [extracellular] + pmet_HMR_8605 [cytosol] => 4-acetamidobutanoate [cytosol] + 2 H+ [cytosol] + NADH [cytosol]
   Genes: ALDH1B1

28. (No3) (HMR_8605No3)
   7.9365e-05 prot_P49189 [extracellular] + pmet_HMR_8605 [cytosol] => 4-acetamidobutanoate [cytosol] + 2 H+ [cytosol] + NADH [cytosol]
   Genes: ALDH9A1

29. (No2) (HMR_8604No2)
   2.5253e-06 prot_Q16853 [extracellular] + pmet_HMR_8604 [cytosol] => H+ [cytosol] + H2O2 [cytosol] + N4-acetylaminobutanal [cytosol] + NH3 [cytosol]
   Genes: AOC3

30. (No3) (HMR_8604No3)
   2.5253e-06 prot_O75106 [extracellular] + pmet_HMR_8604 [cytosol] => H+ [cytosol] + H2O2 [cytosol] + N4-acetylaminobutanal [cytosol] + NH3 [cytosol]
   Genes: AOC2

31. (No2) (HMR_8603No2)
   0.00032375 prot_Q96F10 [extracellular] + pmet_HMR_8603 [cytosol] => CoA [cytosol] + H+ [cytosol] + N-acetylputrescine [cytosol]
   Genes: SAT2

32. (reversible) (arm) (arm_HMR_6938_REV)
   acetyl-CoA + spermidine => pmet_HMR_6938_REV  (cytosol)
   Genes: SAT1 or SAT2

33. (reversible) (No1) (HMR_6938_REVNo1)
   3.1928e-05 prot_P21673 [extracellular] + pmet_HMR_6938_REV [cytosol] => CoA [cytosol] + H+ [cytosol] + N1-acetylspermidine [cytosol]
   Genes: SAT1

34. (arm) (arm_HMR_6938)
   CoA + H+ + N1-acetylspermidine => pmet_HMR_6938  (cytosol)
   Genes: SAT1 or SAT2

35. (No1) (HMR_6938No1)
   4.9383e-06 prot_P21673 [extracellular] + pmet_HMR_6938 [cytosol] => acetyl-CoA [cytosol] + spermidine [cytosol]
   Genes: SAT1

36. (arm) (arm_HMR_6941)
   H2O + O2 + spermidine => pmet_HMR_6941  (cytosol)
   Genes: AOC1 or AOC3 or AOC2

37. (No1) (HMR_6941No1)
   2.4757e-08 prot_P19801 [extracellular] + pmet_HMR_6941 [cytosol] => H+ [cytosol] + H2O2 [cytosol] + NH3 [cytosol] + spermidine monoaldehyde 1 [cytosol]
   Genes: AOC1

38. (arm) (arm_HMR_6947)
   H2O + O2 + spermidine monoaldehyde 1 => pmet_HMR_6947  (cytosol)
   Genes: AOC1 or AOC3 or AOC2

39. (No1) (HMR_6947No1)
   6.9444e-05 prot_P19801 [extracellular] + pmet_HMR_6947 [cytosol] => H+ [cytosol] + H2O2 [cytosol] + NH3 [cytosol] + spermidine dialdehyde [cytosol]
   Genes: AOC1

40. (No2) (HMR_6947No2)
   2.5253e-06 prot_Q16853 [extracellular] + pmet_HMR_6947 [cytosol] => H+ [cytosol] + H2O2 [cytosol] + NH3 [cytosol] + spermidine dialdehyde [cytosol]
   Genes: AOC3

41. (No3) (HMR_6947No3)
   2.5253e-06 prot_O75106 [extracellular] + pmet_HMR_6947 [cytosol] => H+ [cytosol] + H2O2 [cytosol] + NH3 [cytosol] + spermidine dialdehyde [cytosol]
   Genes: AOC2

42. (No2) (HMR_6941No2)
   2.5253e-06 prot_Q16853 [extracellular] + pmet_HMR_6941 [cytosol] => H+ [cytosol] + H2O2 [cytosol] + NH3 [cytosol] + spermidine monoaldehyde 1 [cytosol]
   Genes: AOC3

43. (No3) (HMR_6941No3)
   2.5253e-06 prot_O75106 [extracellular] + pmet_HMR_6941 [cytosol] => H+ [cytosol] + H2O2 [cytosol] + NH3 [cytosol] + spermidine monoaldehyde 1 [cytosol]
   Genes: AOC2

44. (arm) (arm_HMR_6944)
   H2O + O2 + spermidine => pmet_HMR_6944  (cytosol)
   Genes: AOC1 or AOC3 or AOC2

45. (No1) (HMR_6944No1)
   2.4757e-08 prot_P19801 [extracellular] + pmet_HMR_6944 [cytosol] => H+ [cytosol] + H2O2 [cytosol] + NH3 [cytosol] + spermidine monoaldehyde 2 [cytosol]
   Genes: AOC1

46. (arm) (arm_HMR_6950)
   H2O + O2 + spermidine monoaldehyde 2 => pmet_HMR_6950  (cytosol)
   Genes: AOC1 or AOC3 or AOC2

47. (No1) (HMR_6950No1)
   6.9444e-05 prot_P19801 [extracellular] + pmet_HMR_6950 [cytosol] => H+ [cytosol] + H2O2 [cytosol] + NH3 [cytosol] + spermidine dialdehyde [cytosol]
   Genes: AOC1

48. (No2) (HMR_6950No2)
   2.5253e-06 prot_Q16853 [extracellular] + pmet_HMR_6950 [cytosol] => H+ [cytosol] + H2O2 [cytosol] + NH3 [cytosol] + spermidine dialdehyde [cytosol]
   Genes: AOC3

49. (No3) (HMR_6950No3)
   2.5253e-06 prot_O75106 [extracellular] + pmet_HMR_6950 [cytosol] => H+ [cytosol] + H2O2 [cytosol] + NH3 [cytosol] + spermidine dialdehyde [cytosol]
   Genes: AOC2

50. (No2) (HMR_6944No2)
   2.5253e-06 prot_Q16853 [extracellular] + pmet_HMR_6944 [cytosol] => H+ [cytosol] + H2O2 [cytosol] + NH3 [cytosol] + spermidine monoaldehyde 2 [cytosol]
   Genes: AOC3

51. (No3) (HMR_6944No3)
   2.5253e-06 prot_O75106 [extracellular] + pmet_HMR_6944 [cytosol] => H+ [cytosol] + H2O2 [cytosol] + NH3 [cytosol] + spermidine monoaldehyde 2 [cytosol]
   Genes: AOC2

52. (reversible) (No1) (HMR_6965_REVNo1)
   NAD+ [cytosol] + spermidine [cytosol] + 0.018519 prot_P49366 [extracellular] => dehydrospermidine [cytosol] + H+ [cytosol] + NADH [cytosol]
   Genes: DHPS

53. (No1) (HMR_6965No1)
   dehydrospermidine [cytosol] + H+ [cytosol] + NADH [cytosol] + 0.005848 prot_P49366 [extracellular] => NAD+ [cytosol] + spermidine [cytosol]
   Genes: DHPS

54. (reversible) (No1) (HMR_6966_REVNo1)
   dehydrospermidine [cytosol] + 0.005848 prot_P49366 [extracellular] => 1,3-diaminopropane [cytosol] + 1-pyrroline [cytosol]
   Genes: DHPS

55. (No1) (HMR_6966No1)
   1,3-diaminopropane [cytosol] + 1-pyrroline [cytosol] + 0.005848 prot_P49366 [extracellular] => dehydrospermidine [cytosol]
   Genes: DHPS

56. (No2) (HMR_6938No2)
   4.9383e-06 prot_Q96F10 [extracellular] + pmet_HMR_6938 [cytosol] => acetyl-CoA [cytosol] + spermidine [cytosol]
   Genes: SAT2

57. (arm) (arm_HMR_6961)
   H2O + N1-acetylspermidine + O2 => pmet_HMR_6961  (cytosol)
   Genes: SMOX or PAOX

58. (No1) (HMR_6961No1)
   4.0611e-07 prot_Q9NWM0 [extracellular] + pmet_HMR_6961 [cytosol] => acetamidopropanal [cytosol] + H2O2 [cytosol] + putrescine [cytosol]
   Genes: SMOX

59. (arm) (arm_HMR_8606)
   H2O + O2 + putrescine => pmet_HMR_8606  (cytosol)
   Genes: AOC1 or AOC2

60. (No1) (HMR_8606No1)
   9.7466e-09 prot_P19801 [extracellular] + pmet_HMR_8606 [cytosol] => 4-aminobutanal [cytosol] + H+ [cytosol] + H2O2 [cytosol] + NH3 [cytosol]
   Genes: AOC1

61. (No2) (HMR_8606No2)
   2.5253e-06 prot_O75106 [extracellular] + pmet_HMR_8606 [cytosol] => 4-aminobutanal [cytosol] + H+ [cytosol] + H2O2 [cytosol] + NH3 [cytosol]
   Genes: AOC2

62. (No2) (HMR_6961No2)
   1.8519e-05 prot_Q6QHF9 [extracellular] + pmet_HMR_6961 [cytosol] => acetamidopropanal [cytosol] + H2O2 [cytosol] + putrescine [cytosol]
   Genes: PAOX

63. (reversible) (No2) (HMR_6938_REVNo2)
   3.1928e-05 prot_Q96F10 [extracellular] + pmet_HMR_6938_REV [cytosol] => CoA [cytosol] + H+ [cytosol] + N1-acetylspermidine [cytosol]
   Genes: SAT2

64. (arm) (arm_HMR_6929)
   CoA + H+ + N1-acetylspermine => pmet_HMR_6929  (cytosol)
   Genes: SAT1 or SAT2

65. (No1) (HMR_6929No1)
   0.0023148 prot_P21673 [extracellular] + pmet_HMR_6929 [cytosol] => acetyl-CoA [cytosol] + spermine [cytosol]
   Genes: SAT1

66. (No2) (HMR_6929No2)
   0.0023148 prot_Q96F10 [extracellular] + pmet_HMR_6929 [cytosol] => acetyl-CoA [cytosol] + spermine [cytosol]
   Genes: SAT2

67. (arm) (arm_HMR_6958)
   H2O + N1-acetylspermine + O2 => pmet_HMR_6958  (cytosol)
   Genes: SMOX or PAOX

68. (No1) (HMR_6958No1)
   pmet_HMR_6958 [cytosol] + 0.00099206 prot_Q9NWM0 [extracellular] => acetamidopropanal [cytosol] + H2O2 [cytosol] + spermidine [cytosol]
   Genes: SMOX

69. (No2) (HMR_6958No2)
   pmet_HMR_6958 [cytosol] + 8.7627e-06 prot_Q6QHF9 [extracellular] => acetamidopropanal [cytosol] + H2O2 [cytosol] + spermidine [cytosol]
   Genes: PAOX

70. (arm) (arm_HMR_6963)
   H2O + N1,N12-diacetylspermine + O2 => pmet_HMR_6963  (cytosol)
   Genes: SMOX or PAOX

71. (No1) (HMR_6963No1)
   3.6792e-05 prot_Q9NWM0 [extracellular] + pmet_HMR_6963 [cytosol] => acetamidopropanal [cytosol] + H2O2 [cytosol] + N1-acetylspermidine [cytosol]
   Genes: SMOX

72. (No2) (HMR_6963No2)
   8.7627e-06 prot_Q6QHF9 [extracellular] + pmet_HMR_6963 [cytosol] => acetamidopropanal [cytosol] + H2O2 [cytosol] + N1-acetylspermidine [cytosol]
   Genes: PAOX

73. (reversible) (No2) (HMR_6929_REVNo2)
   5.5556e-05 prot_Q96F10 [extracellular] + pmet_HMR_6929_REV [cytosol] => CoA [cytosol] + H+ [cytosol] + N1-acetylspermine [cytosol]
   Genes: SAT2

74. (No2) (HMR_4077No2)
   0.0001462 prot_P19623 [extracellular] + pmet_HMR_4077 [cytosol] => 5-methylthioadenosine [cytosol] + H+ [cytosol] + spermine [cytosol]
   Genes: SRM

75. (No1) (HMR_4422No1)
   H+ + ornithine + 3.5704e-06 prot_P11926 => CO2 + putrescine  (extracellular)
   Genes: ODC1

76. (arm) (arm_HMR_4423)
   H2O + O2 + putrescine => pmet_HMR_4423  (extracellular)
   Genes: AOC1 or AOC3 or AOC2

77. (No1) (HMR_4423No1)
   pmet_HMR_4423 + 9.7466e-09 prot_P19801 => 4-aminobutanal + H+ + H2O2 + NH3  (extracellular)
   Genes: AOC1

78. (No2) (HMR_4423No2)
   pmet_HMR_4423 + 2.5253e-06 prot_Q16853 => 4-aminobutanal + H+ + H2O2 + NH3  (extracellular)
   Genes: AOC3

79. (No3) (HMR_4423No3)
   pmet_HMR_4423 + 2.5253e-06 prot_O75106 => 4-aminobutanal + H+ + H2O2 + NH3  (extracellular)
   Genes: AOC2

80. (arm) (arm_HMR_6932)
   H2O + O2 + spermine => pmet_HMR_6932  (extracellular)
   Genes: AOC1 or AOC3 or AOC2

81. (No1) (HMR_6932No1)
   6.9444e-05 prot_P19801 + pmet_HMR_6932 => H+ + H2O2 + NH3 + spermine monoaldehyde  (extracellular)
   Genes: AOC1

82. (arm) (arm_HMR_6935)
   H2O + O2 + spermine monoaldehyde => pmet_HMR_6935  (extracellular)
   Genes: AOC1 or AOC3 or AOC2

83. (No1) (HMR_6935No1)
   6.9444e-05 prot_P19801 + pmet_HMR_6935 => H+ + H2O2 + NH3 + spermine dialdehyde  (extracellular)
   Genes: AOC1

84. (No2) (HMR_6935No2)
   2.5253e-06 prot_Q16853 + pmet_HMR_6935 => H+ + H2O2 + NH3 + spermine dialdehyde  (extracellular)
   Genes: AOC3

85. (No3) (HMR_6935No3)
   2.5253e-06 prot_O75106 + pmet_HMR_6935 => H+ + H2O2 + NH3 + spermine dialdehyde  (extracellular)
   Genes: AOC2

86. (No2) (HMR_6932No2)
   2.5253e-06 prot_Q16853 + pmet_HMR_6932 => H+ + H2O2 + NH3 + spermine monoaldehyde  (extracellular)
   Genes: AOC3

87. (No3) (HMR_6932No3)
   2.5253e-06 prot_O75106 + pmet_HMR_6932 => H+ + H2O2 + NH3 + spermine monoaldehyde  (extracellular)
   Genes: AOC2

88. (arm) (arm_HMR_6942)
   H2O + O2 + spermidine => pmet_HMR_6942  (extracellular)
   Genes: AOC1 or AOC3 or AOC2

89. (No1) (HMR_6942No1)
   2.4757e-08 prot_P19801 + pmet_HMR_6942 => H+ + H2O2 + NH3 + spermidine monoaldehyde 1  (extracellular)
   Genes: AOC1

90. (arm) (arm_HMR_6948)
   H2O + O2 + spermidine monoaldehyde 1 => pmet_HMR_6948  (extracellular)
   Genes: AOC1 or AOC3 or AOC2

91. (No1) (HMR_6948No1)
   6.9444e-05 prot_P19801 + pmet_HMR_6948 => H+ + H2O2 + NH3 + spermidine dialdehyde  (extracellular)
   Genes: AOC1

92. (No2) (HMR_6948No2)
   2.5253e-06 prot_Q16853 + pmet_HMR_6948 => H+ + H2O2 + NH3 + spermidine dialdehyde  (extracellular)
   Genes: AOC3

93. (No3) (HMR_6948No3)
   2.5253e-06 prot_O75106 + pmet_HMR_6948 => H+ + H2O2 + NH3 + spermidine dialdehyde  (extracellular)
   Genes: AOC2

94. (No2) (HMR_6942No2)
   2.5253e-06 prot_Q16853 + pmet_HMR_6942 => H+ + H2O2 + NH3 + spermidine monoaldehyde 1  (extracellular)
   Genes: AOC3

95. (No3) (HMR_6942No3)
   2.5253e-06 prot_O75106 + pmet_HMR_6942 => H+ + H2O2 + NH3 + spermidine monoaldehyde 1  (extracellular)
   Genes: AOC2

96. (arm) (arm_HMR_6945)
   H2O + O2 + spermidine => pmet_HMR_6945  (extracellular)
   Genes: AOC1 or AOC3 or AOC2

97. (No1) (HMR_6945No1)
   2.4757e-08 prot_P19801 + pmet_HMR_6945 => H+ + H2O2 + NH3 + spermidine monoaldehyde 2  (extracellular)
   Genes: AOC1

98. (arm) (arm_HMR_6951)
   H2O + O2 + spermidine monoaldehyde 2 => pmet_HMR_6951  (extracellular)
   Genes: AOC1 or AOC3 or AOC2

99. (No1) (HMR_6951No1)
   6.9444e-05 prot_P19801 + pmet_HMR_6951 => H+ + H2O2 + NH3 + spermidine dialdehyde  (extracellular)
   Genes: AOC1

100. (No2) (HMR_6951No2)
   2.5253e-06 prot_Q16853 + pmet_HMR_6951 => H+ + H2O2 + NH3 + spermidine dialdehyde  (extracellular)
   Genes: AOC3

101. (No3) (HMR_6951No3)
   2.5253e-06 prot_O75106 + pmet_HMR_6951 => H+ + H2O2 + NH3 + spermidine dialdehyde  (extracellular)
   Genes: AOC2

102. (No2) (HMR_6945No2)
   2.5253e-06 prot_Q16853 + pmet_HMR_6945 => H+ + H2O2 + NH3 + spermidine monoaldehyde 2  (extracellular)
   Genes: AOC3

103. (No3) (HMR_6945No3)
   2.5253e-06 prot_O75106 + pmet_HMR_6945 => H+ + H2O2 + NH3 + spermidine monoaldehyde 2  (extracellular)
   Genes: AOC2

104. (No1) (HMR_8426No1)
   arginine [mitochondria] + H2O [mitochondria] + 2.4539e-07 prot_P78540 [extracellular] => ornithine [mitochondria] + urea [mitochondria]
   Genes: ARG2

105. (No1) (HMR_3807No1)
   AKG [mitochondria] + ornithine [mitochondria] + 2.8534e-06 prot_P04181 [extracellular] => glutamate [mitochondria] + L-glutamate 5-semialdehyde [mitochondria]
   Genes: OAT

106. (No1) (HMR_3806No1)
   glutamate [mitochondria] + 2 H+ [mitochondria] + NADH [mitochondria] + 2.3148e-05 prot_P30038 [extracellular] => H2O [mitochondria] + L-glutamate 5-semialdehyde [mitochondria] + NAD+ [mitochondria]
   Genes: ALDH4A1

107. (reversible) (No1) (HMR_3806_REVNo1)
   H2O [mitochondria] + L-glutamate 5-semialdehyde [mitochondria] + NAD+ [mitochondria] + 2.3148e-05 prot_P30038 [extracellular] => glutamate [mitochondria] + 2 H+ [mitochondria] + NADH [mitochondria]
   Genes: ALDH4A1

108. (No1) (HMR_3895No1)
   ATP [mitochondria] + glutamate [mitochondria] + 3.1271e-06 prot_P54886 [extracellular] => ADP [mitochondria] + glutamyl-5-phosphate [mitochondria]
   Genes: ALDH18A1

109. (No1) (HMR_3897No1)
   glutamyl-5-phosphate [mitochondria] + H+ [mitochondria] + NADPH [mitochondria] + 3.1271e-06 prot_P54886 [extracellular] => L-glutamate 5-semialdehyde [mitochondria] + NADP+ [mitochondria] + Pi [mitochondria]
   Genes: ALDH18A1

110. (reversible) (No1) (HMR_3807_REVNo1)
   glutamate [mitochondria] + L-glutamate 5-semialdehyde [mitochondria] + 2.8534e-06 prot_P04181 [extracellular] => AKG [mitochondria] + ornithine [mitochondria]
   Genes: OAT

111. (arm) (arm_HMR_4777)
   AKG + O2 + proline => pmet_HMR_4777  (mitochondria)
   Genes: P4HA2 or P4HA1

112. (No1) (HMR_4777No1)
   3.5613e-05 prot_O15460 [extracellular] + pmet_HMR_4777 [mitochondria] => CO2 [mitochondria] + succinate [mitochondria] + trans-4-hydroxy-L-proline [mitochondria]
   Genes: P4HA2

113. (arm) (arm_HMR_4779)
   NAD+ + trans-4-hydroxy-L-proline => pmet_HMR_4779  (mitochondria)
   Genes: PYCR3 or PYCR2 or PYCR1

114. (No1) (HMR_4779No1)
   1.2742e-06 prot_Q53H96 [extracellular] + pmet_HMR_4779 [mitochondria] => 2 H+ [mitochondria] + L-1-pyrroline-3-hydroxy-5-carboxylate [mitochondria] + NADH [mitochondria]
   Genes: PYCR3

115. (No1) (HMR_4784No1)
   2 H2O [mitochondria] + L-1-pyrroline-3-hydroxy-5-carboxylate [mitochondria] + NAD+ [mitochondria] + 2.3148e-05 prot_P30038 [extracellular] => H+ [mitochondria] + L-erythro-4-hydroxyglutamate [mitochondria] + NADH [mitochondria]
   Genes: ALDH4A1

116. (arm) (arm_HMR_4786)
   AKG + L-erythro-4-hydroxyglutamate => pmet_HMR_4786  (mitochondria)
   Genes: GOT1 or GOT2

117. (No1) (HMR_4786No1)
   8.6266e-07 prot_P17174 [extracellular] + pmet_HMR_4786 [mitochondria] => 4-hydroxy-2-oxoglutarate [mitochondria] + glutamate [mitochondria]
   Genes: GOT1

118. (No2) (HMR_4786No2)
   6.3131e-07 prot_P00505 [extracellular] + pmet_HMR_4786 [mitochondria] => 4-hydroxy-2-oxoglutarate [mitochondria] + glutamate [mitochondria]
   Genes: GOT2

119. (No1) (HMR_8097No1)
   2 H+ [mitochondria] + L-erythro-4-hydroxyglutamate [mitochondria] + NADH [mitochondria] + 2.3148e-05 prot_P30038 [extracellular] => H2O [mitochondria] + L-4-hydroxyglutamate semialdehyde [mitochondria] + NAD+ [mitochondria]
   Genes: ALDH4A1

120. (reversible) (No1) (HMR_8096_REVNo1)
   L-4-hydroxyglutamate semialdehyde [mitochondria] + 2.3148e-05 prot_P30038 [extracellular] => H+ [mitochondria] + H2O [mitochondria] + L-1-pyrroline-3-hydroxy-5-carboxylate [mitochondria]
   Genes: ALDH4A1